A KEGG organism pathway
Organism: Saccharolobus islandicus M.14.25 (Prokaryotes > Archaea > Thermoproteota > Saccharolobus)
Derived from the reference map by orthology, which does not show that the pathway is active here.

Reactions:
- 3-Chloro-2-methyldienelactone => 3-Chloro-2-methylmaleylacetate. 3-Chloro-2-methyldienelactone + H2O <=> 3-Chloro-2-methylmaleylacetate (R09220, EC 3.1.1.45). Catalysed by carboxymethylenebutenolidase: M1425_0472.
- 2-Chloro-5-methyl-cis-dienelactone => 2-Chloro-5-methylmaleylacetate. 2-Chloro-5-methyl-cis-dienelactone + H2O <=> 2-Chloro-5-methylmaleylacetate (R09222, EC 3.1.1.45). Catalysed by carboxymethylenebutenolidase: M1425_0472.
- 2-Chloro-5-methylmaleylacetate => 5-Methylmaleylacetate. 2-Chloro-5-methylmaleylacetate + NADH + H+ <=> 5-Methylmaleylacetate + NAD+ + Hydrochloric acid (R09223, EC 1.3.1.32). Catalysed by maleylacetate reductase: M1425_0282.
- 5-Methylmaleylacetate => 2-Methyl-3-oxoadipate. 5-Methylmaleylacetate + NADH + H+ <=> 2-Methyl-3-oxoadipate + NAD+ (R09224, EC 1.3.1.32). Catalysed by maleylacetate reductase: M1425_0282.

The pathway described above: Toluene degradation - Saccharolobus islandicus M.14.25
KEGG pathway sia00623
Class: Metabolism > Xenobiotics biodegradation and metabolism
